Reactions with no subsystem in Komagataella phaffii GS115 (part 29 of 115)
Subsystem of modelPP_hLF (edkerk/pcSecYeastSpecies), a genome-scale metabolic model of Komagataella phaffii GS115. It holds 18092 reactions and 849 genes.

5721. PAS_chr2-2_0035_cycle_accumulation
   PAS_chr2-2_0035_misf -> PAS_chr2-2_0035_misf2  (endoplasmic reticulum)

5722. PAS chr2-2 0035 cycle accumulation sec acc kar2p complex
   40 ATP + 40 H2O + PAS_chr2-2_0035_misf2 -> 40 ADP + 40 Phosphate + 40 H+ + PAS_chr2-2_0035_misfolding_acc  (endoplasmic reticulum)

5723. PAS chr2-2 0035 ERAD sec Dsk2p Rad23p Uba1p complex
   PAS_chr2-2_0035_misf_G6 -> PAS_chr2-2_0035_misfolding  (cytoplasm)

5724. PAS_chr2-2_0035_degradation_misfolding_c
   PAS_chr2-2_0035_misfolding -> PAS_chr2-2_0035_subunit  (cytoplasm)

5725. r_PAS_chr2-2_0035_subunit_degradation
   163 H2O + 163 ATP + PAS_chr2-2_0035_subunit -> 163 H+ + 163 Phosphate + 4 L-Glutamine + 10 L-Glutamate + 163 ADP + 4 L-Methionine + 6 L-Serine + 7 L-Alanine + 6 L-Aspartate + 8 Glycine + 5 L-Asparagine + 12 L-Arginine + 4 L-Tryptophan + 7 L-Phenylalanine + 9 L-Lysine + 6 L-Tyrosine + 6 L-Threonine + L-Cysteine + 10 L-Leucine + 3 L-Histidine + 6 L-Valine + 7 L-Proline + 6 L-Isoleucine  (cytoplasm)

5726. PAS_chr2-2_0035_COPII_TransM_ERGL1B_sec_Sec12p_Sar1p_Sec23p_Sec24p_Bet1p_Bos1p_complex Pre budding complex forming for soluble proteins
   H2O + GTP + PAS_chr2-2_0035 -> Phosphate + H+ + GDP + PAS_chr2-2_0035_COP_coated  (endoplasmic reticulum)

5727. PAS_chr2-2_0035_COPII_TransM_ERGL1B_sec_Sec12p_Sar1p_Shl23p_Lst1p_Bet1p_Bos1p_complex Pre budding complex forming for soluble proteins
   H2O + GTP + PAS_chr2-2_0035 -> Phosphate + H+ + GDP + PAS_chr2-2_0035_COP_coated  (endoplasmic reticulum)

5728. PAS_chr2-2_0035 Mature
   PAS_chr2-2_0035 -> PAS_chr2-2_0035_mature  (Golgi)

5729. PAS_chr2-2_0036_degradation_misfolding_c
   PAS_chr2-2_0036_misfolding -> PAS_chr2-2_0036_subunit  (cytoplasm)

5730. r_PAS_chr2-2_0036_subunit_degradation
   768 H2O + 768 ATP + PAS_chr2-2_0036_subunit -> 768 H+ + 768 Phosphate + 15 L-Glutamine + 20 L-Glutamate + 768 ADP + 9 L-Methionine + 54 L-Serine + 34 L-Alanine + 24 L-Aspartate + 21 Glycine + 25 L-Asparagine + 23 L-Arginine + 10 L-Tryptophan + 46 L-Phenylalanine + 27 L-Lysine + 35 L-Tyrosine + 21 L-Threonine + 7 L-Cysteine + 84 L-Leucine + 16 L-Histidine + 41 L-Valine + 34 L-Proline + 46 L-Isoleucine  (cytoplasm)

5731. PAS chr2-2 0036 M8 GLNG Golgi N linked glycosylation I sec Och1p complex
   GDP-D-mannose + PAS_chr2-2_0036_M8 -> GDP + PAS_chr2-2_0036_M8_GNG_G1  (Golgi)

5732. PAS chr2-2 0036 M8 GLNG Golgi N linked glycosylation II sec MPOLI complex
   1.8 GDP-D-mannose + PAS_chr2-2_0036_M8_GNG_G1 -> 1.8 GDP + PAS_chr2-2_0036_M8_GNG_G2  (Golgi)

5733. PAS chr2-2 0036 M8 GLNG Golgi N linked glycosylation III sec MPoLII complex
   6 GDP-D-mannose + PAS_chr2-2_0036_M8_GNG_G2 -> 6 GDP + PAS_chr2-2_0036_M8_GNG_G3  (Golgi)

5734. PAS chr2-2 0036 M8 GLNG Golgi N linked glycosylation II sec Mnn2pA complex
   0.2 GDP-D-mannose + PAS_chr2-2_0036_M8_GNG_G3 -> 0.2 GDP + PAS_chr2-2_0036_M8_GNG_G4  (Golgi)

5735. PAS_chr2-2_0036_M8_GNG_G4 Mature
   PAS_chr2-2_0036_M8_GNG_G4 -> PAS_chr2-2_0036_M8_GNG_G4_mature  (Golgi)

5736. PAS chr2-2 0036 M8 GLNG Golgi N linked glycosylation II sec Mnn2pB complex
   0.2 GDP-D-mannose + PAS_chr2-2_0036_M8_GNG_G3 -> 0.2 GDP + PAS_chr2-2_0036_M8_GNG_G4  (Golgi)

5737. PAS chr2-2 0036 M8 GLNG Golgi N linked glycosylation II sec Mnn2pC complex
   0.2 GDP-D-mannose + PAS_chr2-2_0036_M8_GNG_G3 -> 0.2 GDP + PAS_chr2-2_0036_M8_GNG_G4  (Golgi)

5738. PAS_chr2-2_0039_degradation_misfolding_c
   PAS_chr2-2_0039_misfolding -> PAS_chr2-2_0039_subunit  (cytoplasm)

5739. r_PAS_chr2-2_0039_subunit_degradation
   685 H2O + 685 ATP + PAS_chr2-2_0039_subunit -> 685 H+ + 685 Phosphate + 16 L-Glutamine + 21 L-Glutamate + 685 ADP + 12 L-Methionine + 37 L-Serine + 26 L-Alanine + 18 L-Aspartate + 21 Glycine + 27 L-Asparagine + 14 L-Arginine + 16 L-Tryptophan + 49 L-Phenylalanine + 20 L-Lysine + 33 L-Tyrosine + 37 L-Threonine + 10 L-Cysteine + 61 L-Leucine + 18 L-Histidine + 28 L-Valine + 23 L-Proline + 41 L-Isoleucine  (cytoplasm)

5740. PAS chr2-2 0039 M8 GLNG Golgi N linked glycosylation I sec Och1p complex
   GDP-D-mannose + PAS_chr2-2_0039_M8 -> GDP + PAS_chr2-2_0039_M8_GNG_G1  (Golgi)

5741. PAS chr2-2 0039 M8 GLNG Golgi N linked glycosylation II sec MPOLI complex
   1.8 GDP-D-mannose + PAS_chr2-2_0039_M8_GNG_G1 -> 1.8 GDP + PAS_chr2-2_0039_M8_GNG_G2  (Golgi)

5742. PAS chr2-2 0039 M8 GLNG Golgi N linked glycosylation III sec MPoLII complex
   6 GDP-D-mannose + PAS_chr2-2_0039_M8_GNG_G2 -> 6 GDP + PAS_chr2-2_0039_M8_GNG_G3  (Golgi)

5743. PAS chr2-2 0039 M8 GLNG Golgi N linked glycosylation II sec Mnn2pA complex
   0.2 GDP-D-mannose + PAS_chr2-2_0039_M8_GNG_G3 -> 0.2 GDP + PAS_chr2-2_0039_M8_GNG_G4  (Golgi)

5744. PAS_chr2-2_0039_M8_GNG_G4 Mature
   PAS_chr2-2_0039_M8_GNG_G4 -> PAS_chr2-2_0039_M8_GNG_G4_mature  (Golgi)

5745. PAS chr2-2 0039 M8 GLNG Golgi N linked glycosylation II sec Mnn2pB complex
   0.2 GDP-D-mannose + PAS_chr2-2_0039_M8_GNG_G3 -> 0.2 GDP + PAS_chr2-2_0039_M8_GNG_G4  (Golgi)

5746. PAS chr2-2 0039 M8 GLNG Golgi N linked glycosylation II sec Mnn2pC complex
   0.2 GDP-D-mannose + PAS_chr2-2_0039_M8_GNG_G3 -> 0.2 GDP + PAS_chr2-2_0039_M8_GNG_G4  (Golgi)

5747. PAS chr2-2 0044 ERAD misfold sec Kar2p complex
   11 ATP + 11 H2O + PAS_chr2-2_0044 -> 11 ADP + 11 Phosphate + 11 H+ + PAS_chr2-2_0044_misf  (endoplasmic reticulum)

5748. PAS_chr2-2_0044_ERAD2B
   PAS_chr2-2_0044_misf -> PAS_chr2-2_0044_misf_G1  (endoplasmic reticulum)

5749. PAS_chr2-2_0044_ER no real function3
   PAS_chr2-2_0044_misf_G1 -> PAS_chr2-2_0044_misf_G2  (endoplasmic reticulum)

5750. PAS_chr2-2_0044_ER no real function4
   PAS_chr2-2_0044_misf_G2 -> PAS_chr2-2_0044_misf_G3  (endoplasmic reticulum)

5751. PAS chr2-2 0044 GPImisfoldII
   PAS_chr2-2_0044_misf_G3 -> PAS_chr2-2_0044_misf_G4  (endoplasmic reticulum)

5752. PAS chr2-2 0044 sec Ubc6p Ubc7p Hrd1p Hrd3p Der1p complex
   PAS_chr2-2_0044_misf_G4 -> PAS_chr2-2_0044_misf_G5  (endoplasmic reticulum)

5753. PAS_chr2-2_0044_ERADM2_sec_Ubc6p_Ubc7p_Doa10p_complex
   PAS_chr2-2_0044_misf_G4 -> PAS_chr2-2_0044_misf_G5  (endoplasmic reticulum)

5754. PAS_chr2-2_0044_cycle_accumulation
   PAS_chr2-2_0044_misf -> PAS_chr2-2_0044_misf2  (endoplasmic reticulum)

5755. PAS chr2-2 0044 cycle accumulation sec acc kar2p complex
   110 ATP + 110 H2O + PAS_chr2-2_0044_misf2 -> 110 ADP + 110 Phosphate + 110 H+ + PAS_chr2-2_0044_misfolding_acc  (endoplasmic reticulum)

5756. PAS chr2-2 0044 ERAD sec Dsk2p Rad23p Uba1p complex
   PAS_chr2-2_0044_misf_G6 -> PAS_chr2-2_0044_misfolding  (cytoplasm)

5757. PAS_chr2-2_0044_degradation_misfolding_c
   PAS_chr2-2_0044_misfolding -> PAS_chr2-2_0044_subunit  (cytoplasm)

5758. r_PAS_chr2-2_0044_subunit_degradation
   529 H2O + 529 ATP + PAS_chr2-2_0044_subunit -> 529 H+ + 529 Phosphate + 14 L-Glutamine + 16 L-Glutamate + 529 ADP + 9 L-Methionine + 21 L-Serine + 20 L-Alanine + 14 L-Aspartate + 24 Glycine + 18 L-Asparagine + 8 L-Arginine + 6 L-Tryptophan + 40 L-Phenylalanine + 22 L-Lysine + 20 L-Tyrosine + 25 L-Threonine + 9 L-Cysteine + 45 L-Leucine + 7 L-Histidine + 35 L-Valine + 11 L-Proline + 44 L-Isoleucine  (cytoplasm)

5759. PAS_chr2-2_0044_COPII_TransM_ERGL1B_sec_Sec12p_Sar1p_Sec23p_Sec24p_Bet1p_Bos1p_complex Pre budding complex forming for soluble proteins
   H2O + GTP + PAS_chr2-2_0044 -> Phosphate + H+ + GDP + PAS_chr2-2_0044_COP_coated  (endoplasmic reticulum)

5760. PAS_chr2-2_0044_COPII_TransM_ERGL1B_sec_Sec12p_Sar1p_Shl23p_Lst1p_Bet1p_Bos1p_complex Pre budding complex forming for soluble proteins
   H2O + GTP + PAS_chr2-2_0044 -> Phosphate + H+ + GDP + PAS_chr2-2_0044_COP_coated  (endoplasmic reticulum)

5761. PAS_chr2-2_0044 Mature
   PAS_chr2-2_0044 -> PAS_chr2-2_0044_mature  (Golgi)

5762. PAS_chr2-2_0048_DSB_PDI_BIP_NEFS_complex Formation of folding complex with Kar2ATP and disulfide bond formation
   12.15 ATP + 12.15 H2O + PAS_chr2-2_0048 -> 12.15 ADP + 12.15 Phosphate + 12.15 H+ + PAS_chr2-2_0048_Kar2ATPcplx  (endoplasmic reticulum)

5763. PAS_chr2-2_0048_degradation_misfolding_c
   PAS_chr2-2_0048_misfolding -> PAS_chr2-2_0048_subunit  (cytoplasm)

5764. r_PAS_chr2-2_0048_subunit_degradation
   631 H2O + 631 ATP + PAS_chr2-2_0048_subunit -> 631 H+ + 631 Phosphate + 14 L-Glutamine + 39 L-Glutamate + 631 ADP + 9 L-Methionine + 21 L-Serine + 44 L-Alanine + 23 L-Aspartate + 55 Glycine + 18 L-Asparagine + 18 L-Arginine + 2 L-Tryptophan + 18 L-Phenylalanine + 39 L-Lysine + 11 L-Tyrosine + 30 L-Threonine + 5 L-Cysteine + 33 L-Leucine + 14 L-Histidine + 40 L-Valine + 15 L-Proline + 39 L-Isoleucine  (cytoplasm)

5765. PAS chr2-2 0048 DSB OG M1 GLOG Golgi O linked manosylation I sec KTR complex
   2 GDP-D-mannose + PAS_chr2-2_0048_DSB_OG_M1 -> 2 GDP + PAS_chr2-2_0048_DSB_OG_M1_GOG_G1  (Golgi)

5766. PAS_chr2-2_0048_DSB_OG_M1_GOG_G1 Mature
   PAS_chr2-2_0048_DSB_OG_M1_GOG_G1 -> PAS_chr2-2_0048_DSB_OG_M1_GOG_G1_mature  (Golgi)

5767. PAS chr2-2 0063 ERAD misfold sec Kar2p complex
   7 ATP + 7 H2O + PAS_chr2-2_0063 -> 7 ADP + 7 Phosphate + 7 H+ + PAS_chr2-2_0063_misf  (endoplasmic reticulum)

5768. PAS_chr2-2_0063_ERAD2B
   PAS_chr2-2_0063_misf -> PAS_chr2-2_0063_misf_G1  (endoplasmic reticulum)

5769. PAS_chr2-2_0063_ER no real function3
   PAS_chr2-2_0063_misf_G1 -> PAS_chr2-2_0063_misf_G2  (endoplasmic reticulum)

5770. PAS_chr2-2_0063_ER no real function4
   PAS_chr2-2_0063_misf_G2 -> PAS_chr2-2_0063_misf_G3  (endoplasmic reticulum)

5771. PAS chr2-2 0063 GPImisfoldII
   PAS_chr2-2_0063_misf_G3 -> PAS_chr2-2_0063_misf_G4  (endoplasmic reticulum)

5772. PAS chr2-2 0063 sec Ubc6p Ubc7p Hrd1p Hrd3p Der1p complex
   PAS_chr2-2_0063_misf_G4 -> PAS_chr2-2_0063_misf_G5  (endoplasmic reticulum)

5773. PAS_chr2-2_0063_ERADM2_sec_Ubc6p_Ubc7p_Doa10p_complex
   PAS_chr2-2_0063_misf_G4 -> PAS_chr2-2_0063_misf_G5  (endoplasmic reticulum)

5774. PAS_chr2-2_0063_cycle_accumulation
   PAS_chr2-2_0063_misf -> PAS_chr2-2_0063_misf2  (endoplasmic reticulum)

5775. PAS chr2-2 0063 cycle accumulation sec acc kar2p complex
   70 ATP + 70 H2O + PAS_chr2-2_0063_misf2 -> 70 ADP + 70 Phosphate + 70 H+ + PAS_chr2-2_0063_misfolding_acc  (endoplasmic reticulum)

5776. PAS chr2-2 0063 ERAD sec Dsk2p Rad23p Uba1p complex
   PAS_chr2-2_0063_misf_G6 -> PAS_chr2-2_0063_misfolding  (cytoplasm)

5777. PAS_chr2-2_0063_degradation_misfolding_c
   PAS_chr2-2_0063_misfolding -> PAS_chr2-2_0063_subunit  (cytoplasm)

5778. r_PAS_chr2-2_0063_subunit_degradation
   379 H2O + 379 ATP + PAS_chr2-2_0063_subunit -> 379 H+ + 379 Phosphate + 7 L-Glutamine + 18 L-Glutamate + 379 ADP + 10 L-Methionine + 19 L-Serine + 27 L-Alanine + 15 L-Aspartate + 19 Glycine + 8 L-Asparagine + 16 L-Arginine + 2 L-Tryptophan + 11 L-Phenylalanine + 22 L-Lysine + 10 L-Tyrosine + 14 L-Threonine + 4 L-Cysteine + 32 L-Leucine + 3 L-Histidine + 28 L-Valine + 16 L-Proline + 12 L-Isoleucine  (cytoplasm)

5779. PAS_chr2-2_0063_COPII_TransM_ERGL1B_sec_Sec12p_Sar1p_Sec23p_Sec24p_Bet1p_Bos1p_complex Pre budding complex forming for soluble proteins
   H2O + GTP + PAS_chr2-2_0063 -> Phosphate + H+ + GDP + PAS_chr2-2_0063_COP_coated  (endoplasmic reticulum)

5780. PAS_chr2-2_0063_COPII_TransM_ERGL1B_sec_Sec12p_Sar1p_Shl23p_Lst1p_Bet1p_Bos1p_complex Pre budding complex forming for soluble proteins
   H2O + GTP + PAS_chr2-2_0063 -> Phosphate + H+ + GDP + PAS_chr2-2_0063_COP_coated  (endoplasmic reticulum)

5781. PAS_chr2-2_0063 Mature
   PAS_chr2-2_0063 -> PAS_chr2-2_0063_mature  (Golgi)

5782. PAS chr2-2 0065 ERAD misfold sec Kar2p complex
   12 ATP + 12 H2O + PAS_chr2-2_0065 -> 12 ADP + 12 Phosphate + 12 H+ + PAS_chr2-2_0065_misf  (endoplasmic reticulum)

5783. PAS_chr2-2_0065_ERAD2B
   PAS_chr2-2_0065_misf -> PAS_chr2-2_0065_misf_G1  (endoplasmic reticulum)

5784. PAS_chr2-2_0065_ER no real function3
   PAS_chr2-2_0065_misf_G1 -> PAS_chr2-2_0065_misf_G2  (endoplasmic reticulum)

5785. PAS_chr2-2_0065_ER no real function4
   PAS_chr2-2_0065_misf_G2 -> PAS_chr2-2_0065_misf_G3  (endoplasmic reticulum)

5786. PAS chr2-2 0065 GPImisfoldII
   PAS_chr2-2_0065_misf_G3 -> PAS_chr2-2_0065_misf_G4  (endoplasmic reticulum)

5787. PAS_chr2-2_0065_Survaliancecplx formation of misfoled protein_Yos9p_Hrd3p_Hrd1p_Usa1p_Der1p
   PAS_chr2-2_0065_misf_G4 -> PAS_chr2-2_0065_misf_G5  (endoplasmic reticulum)

5788. PAS_chr2-2_0065_cycle_accumulation
   PAS_chr2-2_0065_misf -> PAS_chr2-2_0065_misf2  (endoplasmic reticulum)

5789. PAS chr2-2 0065 cycle accumulation sec acc kar2p complex
   120 ATP + 120 H2O + PAS_chr2-2_0065_misf2 -> 120 ADP + 120 Phosphate + 120 H+ + PAS_chr2-2_0065_misfolding_acc  (endoplasmic reticulum)

5790. PAS chr2-2 0065 ERAD sec Dsk2p Rad23p Uba1p complex
   PAS_chr2-2_0065_misf_G6 -> PAS_chr2-2_0065_misfolding  (cytoplasm)

5791. PAS_chr2-2_0065_degradation_misfolding_c
   PAS_chr2-2_0065_misfolding -> PAS_chr2-2_0065_subunit  (cytoplasm)

5792. r_PAS_chr2-2_0065_subunit_degradation
   583 H2O + 583 ATP + PAS_chr2-2_0065_subunit -> 583 H+ + 583 Phosphate + 11 L-Glutamine + 10 L-Glutamate + 583 ADP + 14 L-Methionine + 38 L-Serine + 31 L-Alanine + 12 L-Aspartate + 29 Glycine + 10 L-Asparagine + 22 L-Arginine + 8 L-Tryptophan + 27 L-Phenylalanine + 12 L-Lysine + 19 L-Tyrosine + 32 L-Threonine + 17 L-Cysteine + 62 L-Leucine + 5 L-Histidine + 32 L-Valine + 22 L-Proline + 37 L-Isoleucine  (cytoplasm)

5793. PAS_chr2-2_0065_COPII_TransM_ERGL1B_sec_Sec12p_Sar1p_Sec23p_Sec24p_Bet1p_Bos1p_complex Pre budding complex forming for soluble proteins
   H2O + GTP + PAS_chr2-2_0065 -> Phosphate + H+ + GDP + PAS_chr2-2_0065_COP_coated  (endoplasmic reticulum)

5794. PAS_chr2-2_0065_COPII_TransM_ERGL1B_sec_Sec12p_Sar1p_Shl23p_Lst1p_Bet1p_Bos1p_complex Pre budding complex forming for soluble proteins
   H2O + GTP + PAS_chr2-2_0065 -> Phosphate + H+ + GDP + PAS_chr2-2_0065_COP_coated  (endoplasmic reticulum)

5795. PAS_chr2-2_0065 Mature
   PAS_chr2-2_0065 -> PAS_chr2-2_0065_mature  (Golgi)

5796. PAS_chr2-2_0076_degradation_misfolding_c
   PAS_chr2-2_0076_misfolding -> PAS_chr2-2_0076_subunit  (cytoplasm)

5797. r_PAS_chr2-2_0076_subunit_degradation
   1241 H2O + 1241 ATP + PAS_chr2-2_0076_subunit -> 1241 H+ + 1241 Phosphate + 28 L-Glutamine + 44 L-Glutamate + 1241 ADP + 14 L-Methionine + 79 L-Serine + 48 L-Alanine + 55 L-Aspartate + 60 Glycine + 30 L-Asparagine + 31 L-Arginine + 12 L-Tryptophan + 73 L-Phenylalanine + 47 L-Lysine + 44 L-Tyrosine + 51 L-Threonine + 8 L-Cysteine + 117 L-Leucine + 27 L-Histidine + 64 L-Valine + 38 L-Proline + 86 L-Isoleucine  (cytoplasm)

5798. PAS chr2-2 0076 M8 GLNG Golgi N linked glycosylation I sec Och1p complex
   3 GDP-D-mannose + PAS_chr2-2_0076_M8 -> 3 GDP + PAS_chr2-2_0076_M8_GNG_G1  (Golgi)

5799. PAS chr2-2 0076 M8 GLNG Golgi N linked glycosylation II sec MPOLI complex
   5.4 GDP-D-mannose + PAS_chr2-2_0076_M8_GNG_G1 -> 5.4 GDP + PAS_chr2-2_0076_M8_GNG_G2  (Golgi)

5800. PAS chr2-2 0076 M8 GLNG Golgi N linked glycosylation III sec MPoLII complex
   18 GDP-D-mannose + PAS_chr2-2_0076_M8_GNG_G2 -> 18 GDP + PAS_chr2-2_0076_M8_GNG_G3  (Golgi)

5801. PAS chr2-2 0076 M8 GLNG Golgi N linked glycosylation II sec Mnn2pA complex
   0.6 GDP-D-mannose + PAS_chr2-2_0076_M8_GNG_G3 -> 0.6 GDP + PAS_chr2-2_0076_M8_GNG_G4  (Golgi)

5802. PAS_chr2-2_0076_M8_GNG_G4 Mature
   PAS_chr2-2_0076_M8_GNG_G4 -> PAS_chr2-2_0076_M8_GNG_G4_mature  (Golgi)

5803. PAS chr2-2 0076 M8 GLNG Golgi N linked glycosylation II sec Mnn2pB complex
   0.6 GDP-D-mannose + PAS_chr2-2_0076_M8_GNG_G3 -> 0.6 GDP + PAS_chr2-2_0076_M8_GNG_G4  (Golgi)

5804. PAS chr2-2 0076 M8 GLNG Golgi N linked glycosylation II sec Mnn2pC complex
   0.6 GDP-D-mannose + PAS_chr2-2_0076_M8_GNG_G3 -> 0.6 GDP + PAS_chr2-2_0076_M8_GNG_G4  (Golgi)

5805. PAS_chr2-2_0084_degradation_misfolding_c
   PAS_chr2-2_0084_misfolding -> PAS_chr2-2_0084_subunit  (cytoplasm)

5806. r_PAS_chr2-2_0084_subunit_degradation
   655 H2O + 655 ATP + PAS_chr2-2_0084_subunit -> 655 H+ + 655 Phosphate + 15 L-Glutamine + 27 L-Glutamate + 655 ADP + 8 L-Methionine + 41 L-Serine + 45 L-Alanine + 40 L-Aspartate + 39 Glycine + 19 L-Asparagine + 16 L-Arginine + 7 L-Tryptophan + 24 L-Phenylalanine + 30 L-Lysine + 20 L-Tyrosine + 32 L-Threonine + 3 L-Cysteine + 46 L-Leucine + 17 L-Histidine + 34 L-Valine + 15 L-Proline + 27 L-Isoleucine  (cytoplasm)

5807. PAS chr2-2 0084 OG M1 M8 GLNG Golgi N linked glycosylation I sec Och1p complex
   3 GDP-D-mannose + PAS_chr2-2_0084_OG_M1_M8 -> 3 GDP + PAS_chr2-2_0084_OG_M1_M8_GNG_G1  (Golgi)

5808. PAS chr2-2 0084 OG M1 M8 GLNG Golgi N linked glycosylation II sec MPOLI complex
   5.4 GDP-D-mannose + PAS_chr2-2_0084_OG_M1_M8_GNG_G1 -> 5.4 GDP + PAS_chr2-2_0084_OG_M1_M8_GNG_G2  (Golgi)

5809. PAS chr2-2 0084 OG M1 M8 GLNG Golgi N linked glycosylation III sec MPoLII complex
   18 GDP-D-mannose + PAS_chr2-2_0084_OG_M1_M8_GNG_G2 -> 18 GDP + PAS_chr2-2_0084_OG_M1_M8_GNG_G3  (Golgi)

5810. PAS chr2-2 0084 OG M1 M8 GLNG Golgi N linked glycosylation II sec Mnn2pA complex
   0.6 GDP-D-mannose + PAS_chr2-2_0084_OG_M1_M8_GNG_G3 -> 0.6 GDP + PAS_chr2-2_0084_OG_M1_M8_GNG_G4  (Golgi)

5811. PAS chr2-2 0084 OG M1 M8 GNG G4 GLOG Golgi O linked manosylation I sec KTR complex
   2 GDP-D-mannose + PAS_chr2-2_0084_OG_M1_M8_GNG_G4 -> 2 GDP + PAS_chr2-2_0084_OG_M1_M8_GNG_G4_GOG_G1  (Golgi)

5812. PAS_chr2-2_0084_OG_M1_M8_GNG_G4_GOG_G1 Mature
   PAS_chr2-2_0084_OG_M1_M8_GNG_G4_GOG_G1 -> PAS_chr2-2_0084_OG_M1_M8_GNG_G4_GOG_G1_mature  (Golgi)

5813. PAS chr2-2 0084 OG M1 M8 GLNG Golgi N linked glycosylation II sec Mnn2pB complex
   0.6 GDP-D-mannose + PAS_chr2-2_0084_OG_M1_M8_GNG_G3 -> 0.6 GDP + PAS_chr2-2_0084_OG_M1_M8_GNG_G4  (Golgi)

5814. PAS chr2-2 0084 OG M1 M8 GLNG Golgi N linked glycosylation II sec Mnn2pC complex
   0.6 GDP-D-mannose + PAS_chr2-2_0084_OG_M1_M8_GNG_G3 -> 0.6 GDP + PAS_chr2-2_0084_OG_M1_M8_GNG_G4  (Golgi)

5815. PAS chr2-2 0092 ERAD misfold sec Kar2p complex
   2 ATP + 2 H2O + PAS_chr2-2_0092 -> 2 ADP + 2 Phosphate + 2 H+ + PAS_chr2-2_0092_misf  (endoplasmic reticulum)

5816. PAS_chr2-2_0092_ERAD2B
   PAS_chr2-2_0092_misf -> PAS_chr2-2_0092_misf_G1  (endoplasmic reticulum)

5817. PAS_chr2-2_0092_ER no real function3
   PAS_chr2-2_0092_misf_G1 -> PAS_chr2-2_0092_misf_G2  (endoplasmic reticulum)

5818. PAS_chr2-2_0092_ER no real function4
   PAS_chr2-2_0092_misf_G2 -> PAS_chr2-2_0092_misf_G3  (endoplasmic reticulum)

5819. PAS chr2-2 0092 GPImisfoldII
   PAS_chr2-2_0092_misf_G3 -> PAS_chr2-2_0092_misf_G4  (endoplasmic reticulum)

5820. PAS_chr2-2_0092_Survaliancecplx formation of misfoled protein_Yos9p_Hrd3p_Hrd1p_Usa1p_Der1p
   PAS_chr2-2_0092_misf_G4 -> PAS_chr2-2_0092_misf_G5  (endoplasmic reticulum)

5821. PAS_chr2-2_0092_cycle_accumulation
   PAS_chr2-2_0092_misf -> PAS_chr2-2_0092_misf2  (endoplasmic reticulum)

5822. PAS chr2-2 0092 cycle accumulation sec acc kar2p complex
   20 ATP + 20 H2O + PAS_chr2-2_0092_misf2 -> 20 ADP + 20 Phosphate + 20 H+ + PAS_chr2-2_0092_misfolding_acc  (endoplasmic reticulum)

5823. PAS chr2-2 0092 ERAD sec Dsk2p Rad23p Uba1p complex
   PAS_chr2-2_0092_misf_G6 -> PAS_chr2-2_0092_misfolding  (cytoplasm)

5824. PAS_chr2-2_0092_degradation_misfolding_c
   PAS_chr2-2_0092_misfolding -> PAS_chr2-2_0092_subunit  (cytoplasm)

5825. r_PAS_chr2-2_0092_subunit_degradation
   96 H2O + 96 ATP + PAS_chr2-2_0092_subunit -> 96 H+ + 96 Phosphate + L-Glutamine + 11 L-Glutamate + 96 ADP + 3 L-Methionine + L-Serine + 3 L-Alanine + 4 L-Aspartate + 3 Glycine + 4 L-Asparagine + 5 L-Arginine + L-Tryptophan + 2 L-Phenylalanine + 9 L-Lysine + 3 L-Tyrosine + 3 L-Threonine + 6 L-Leucine + 3 L-Valine + 7 L-Proline + 6 L-Isoleucine  (cytoplasm)

5826. PAS_chr2-2_0092_s_COPII_normal_ERGL1A_sec_Sec12p_Sar1p_Sec23p_Sec24p_Erv29p_Bet1p_Bos1p_complex Pre budding complex forming for soluble proteins
   H2O + GTP + PAS_chr2-2_0092 -> Phosphate + H+ + GDP + PAS_chr2-2_0092_COP_coated  (endoplasmic reticulum)

5827. PAS_chr2-2_0092_s_COPII_normal_ERGL1A_sec_Sec12p_Sar1p_Shl23p_Lst1p_Erv29p_Bet1p_Bos1p_complex Pre budding complex forming for soluble proteins
   H2O + GTP + PAS_chr2-2_0092 -> Phosphate + H+ + GDP + PAS_chr2-2_0092_COP_coated  (endoplasmic reticulum)

5828. PAS_chr2-2_0092 Mature
   PAS_chr2-2_0092 -> PAS_chr2-2_0092_mature  (Golgi)

5829. PAS_chr2-2_0094_degradation_misfolding_c
   PAS_chr2-2_0094_misfolding -> PAS_chr2-2_0094_subunit  (cytoplasm)

5830. r_PAS_chr2-2_0094_subunit_degradation
   1331 H2O + 1331 ATP + PAS_chr2-2_0094_subunit -> 1331 H+ + 1331 Phosphate + 42 L-Glutamine + 60 L-Glutamate + 1331 ADP + 25 L-Methionine + 88 L-Serine + 68 L-Alanine + 56 L-Aspartate + 52 Glycine + 60 L-Asparagine + 50 L-Arginine + 17 L-Tryptophan + 58 L-Phenylalanine + 64 L-Lysine + 48 L-Tyrosine + 46 L-Threonine + 14 L-Cysteine + 90 L-Leucine + 18 L-Histidine + 74 L-Valine + 45 L-Proline + 50 L-Isoleucine  (cytoplasm)

5831. PAS chr2-2 0094 OG M1 GLOG Golgi O linked manosylation I sec KTR complex
   4 GDP-D-mannose + PAS_chr2-2_0094_OG_M1 -> 4 GDP + PAS_chr2-2_0094_OG_M1_GOG_G1  (Golgi)

5832. PAS_chr2-2_0094_OG_M1_GOG_G1 Mature
   PAS_chr2-2_0094_OG_M1_GOG_G1 -> PAS_chr2-2_0094_OG_M1_GOG_G1_mature  (Golgi)

5833. PAS chr2-2 0101 ERAD misfold sec Kar2p complex
   17 ATP + 17 H2O + PAS_chr2-2_0101 -> 17 ADP + 17 Phosphate + 17 H+ + PAS_chr2-2_0101_misf  (endoplasmic reticulum)

5834. PAS_chr2-2_0101_ERAD2B
   PAS_chr2-2_0101_misf -> PAS_chr2-2_0101_misf_G1  (endoplasmic reticulum)

5835. PAS_chr2-2_0101_ER no real function3
   PAS_chr2-2_0101_misf_G1 -> PAS_chr2-2_0101_misf_G2  (endoplasmic reticulum)

5836. PAS_chr2-2_0101_ER no real function4
   PAS_chr2-2_0101_misf_G2 -> PAS_chr2-2_0101_misf_G3  (endoplasmic reticulum)

5837. PAS chr2-2 0101 GPImisfoldII
   PAS_chr2-2_0101_misf_G3 -> PAS_chr2-2_0101_misf_G4  (endoplasmic reticulum)

5838. PAS_chr2-2_0101_Survaliancecplx formation of misfoled protein_Yos9p_Hrd3p_Hrd1p_Usa1p_Der1p
   PAS_chr2-2_0101_misf_G4 -> PAS_chr2-2_0101_misf_G5  (endoplasmic reticulum)

5839. PAS_chr2-2_0101_cycle_accumulation
   PAS_chr2-2_0101_misf -> PAS_chr2-2_0101_misf2  (endoplasmic reticulum)

5840. PAS chr2-2 0101 cycle accumulation sec acc kar2p complex
   170 ATP + 170 H2O + PAS_chr2-2_0101_misf2 -> 170 ADP + 170 Phosphate + 170 H+ + PAS_chr2-2_0101_misfolding_acc  (endoplasmic reticulum)

5841. PAS chr2-2 0101 ERAD sec Dsk2p Rad23p Uba1p complex
   PAS_chr2-2_0101_misf_G6 -> PAS_chr2-2_0101_misfolding  (cytoplasm)

5842. PAS_chr2-2_0101_degradation_misfolding_c
   PAS_chr2-2_0101_misfolding -> PAS_chr2-2_0101_subunit  (cytoplasm)

5843. r_PAS_chr2-2_0101_subunit_degradation
   860 H2O + 860 ATP + PAS_chr2-2_0101_subunit -> 860 H+ + 860 Phosphate + 21 L-Glutamine + 23 L-Glutamate + 860 ADP + 18 L-Methionine + 61 L-Serine + 43 L-Alanine + 37 L-Aspartate + 47 Glycine + 30 L-Asparagine + 17 L-Arginine + 12 L-Tryptophan + 42 L-Phenylalanine + 26 L-Lysine + 13 L-Tyrosine + 39 L-Threonine + 8 L-Cysteine + 82 L-Leucine + 11 L-Histidine + 47 L-Valine + 25 L-Proline + 61 L-Isoleucine  (cytoplasm)

5844. PAS_chr2-2_0101_COPII_TransM_ERGL1B_sec_Sec12p_Sar1p_Sec23p_Sec24p_Bet1p_Bos1p_complex Pre budding complex forming for soluble proteins
   H2O + GTP + PAS_chr2-2_0101 -> Phosphate + H+ + GDP + PAS_chr2-2_0101_COP_coated  (endoplasmic reticulum)

5845. PAS_chr2-2_0101_COPII_TransM_ERGL1B_sec_Sec12p_Sar1p_Shl23p_Lst1p_Bet1p_Bos1p_complex Pre budding complex forming for soluble proteins
   H2O + GTP + PAS_chr2-2_0101 -> Phosphate + H+ + GDP + PAS_chr2-2_0101_COP_coated  (endoplasmic reticulum)

5846. PAS_chr2-2_0101 Mature
   PAS_chr2-2_0101 -> PAS_chr2-2_0101_mature  (Golgi)

5847. PAS_chr2-2_0104 folding into n
   PAS_chr2-2_0104_peptide -> PAS_chr2-2_0104_folding  (nucleus)

5848. PAS_chr2-2_0104 Misfolding
   PAS_chr2-2_0104_folding -> PAS_chr2-2_0104_misfolding  (nucleus)

5849. PAS_chr2-2_0104 Misfolding
   PAS_chr2-2_0104_misfolding -> PAS_chr2-2_0104_subunit  (nucleus)

5850. PAS_chr2-2_0105_degradation_misfolding_c
   PAS_chr2-2_0105_misfolding -> PAS_chr2-2_0105_subunit  (cytoplasm)

5851. r_PAS_chr2-2_0105_subunit_degradation
   488 H2O + 488 ATP + PAS_chr2-2_0105_subunit -> 488 H+ + 488 Phosphate + 17 L-Glutamine + 30 L-Glutamate + 488 ADP + 7 L-Methionine + 25 L-Serine + 9 L-Alanine + 19 L-Aspartate + 18 Glycine + 24 L-Asparagine + 19 L-Arginine + 9 L-Tryptophan + 29 L-Phenylalanine + 21 L-Lysine + 26 L-Tyrosine + 18 L-Threonine + 9 L-Cysteine + 33 L-Leucine + 10 L-Histidine + 15 L-Valine + 18 L-Proline + 21 L-Isoleucine  (cytoplasm)

5852. PAS chr2-2 0105 OG M1 GLOG Golgi O linked manosylation I sec KTR complex
   2 GDP-D-mannose + PAS_chr2-2_0105_OG_M1 -> 2 GDP + PAS_chr2-2_0105_OG_M1_GOG_G1  (Golgi)

5853. PAS_chr2-2_0105_OG_M1_GOG_G1 Mature
   PAS_chr2-2_0105_OG_M1_GOG_G1 -> PAS_chr2-2_0105_OG_M1_GOG_G1_mature  (Golgi)

5854. PAS chr2-2 0105 OG M1 GOG G1 mature transportFromGolgiToOthercompartment
   PAS_chr2-2_0105_OG_M1_GOG_G1_mature -> PAS_chr2-2_0105_folding  (Golgi)

5855. PAS_chr2-2_0107_degradation_misfolding_c
   PAS_chr2-2_0107_misfolding -> PAS_chr2-2_0107_subunit  (cytoplasm)

5856. r_PAS_chr2-2_0107_subunit_degradation
   365 H2O + 365 ATP + PAS_chr2-2_0107_subunit -> 365 H+ + 365 Phosphate + 11 L-Glutamine + 21 L-Glutamate + 365 ADP + 3 L-Methionine + 27 L-Serine + 9 L-Alanine + 23 L-Aspartate + 14 Glycine + 16 L-Asparagine + 12 L-Arginine + 5 L-Tryptophan + 17 L-Phenylalanine + 15 L-Lysine + 10 L-Tyrosine + 10 L-Threonine + 3 L-Cysteine + 32 L-Leucine + 8 L-Histidine + 16 L-Valine + 10 L-Proline + 20 L-Isoleucine  (cytoplasm)

5857. PAS chr2-2 0107 M8 GLNG Golgi N linked glycosylation I sec Och1p complex
   GDP-D-mannose + PAS_chr2-2_0107_M8 -> GDP + PAS_chr2-2_0107_M8_GNG_G1  (Golgi)

5858. PAS chr2-2 0107 M8 GLNG Golgi N linked glycosylation II sec MPOLI complex
   1.8 GDP-D-mannose + PAS_chr2-2_0107_M8_GNG_G1 -> 1.8 GDP + PAS_chr2-2_0107_M8_GNG_G2  (Golgi)

5859. PAS chr2-2 0107 M8 GLNG Golgi N linked glycosylation III sec MPoLII complex
   6 GDP-D-mannose + PAS_chr2-2_0107_M8_GNG_G2 -> 6 GDP + PAS_chr2-2_0107_M8_GNG_G3  (Golgi)

5860. PAS chr2-2 0107 M8 GLNG Golgi N linked glycosylation II sec Mnn2pA complex
   0.2 GDP-D-mannose + PAS_chr2-2_0107_M8_GNG_G3 -> 0.2 GDP + PAS_chr2-2_0107_M8_GNG_G4  (Golgi)

5861. PAS_chr2-2_0107_M8_GNG_G4 Mature
   PAS_chr2-2_0107_M8_GNG_G4 -> PAS_chr2-2_0107_M8_GNG_G4_mature  (Golgi)

5862. PAS chr2-2 0107 M8 GLNG Golgi N linked glycosylation II sec Mnn2pB complex
   0.2 GDP-D-mannose + PAS_chr2-2_0107_M8_GNG_G3 -> 0.2 GDP + PAS_chr2-2_0107_M8_GNG_G4  (Golgi)

5863. PAS chr2-2 0107 M8 GLNG Golgi N linked glycosylation II sec Mnn2pC complex
   0.2 GDP-D-mannose + PAS_chr2-2_0107_M8_GNG_G3 -> 0.2 GDP + PAS_chr2-2_0107_M8_GNG_G4  (Golgi)

5864. PAS_chr2-2_0111 folding into m
   PAS_chr2-2_0111_peptide -> PAS_chr2-2_0111_folding  (mitochondrion)

5865. PAS_chr2-2_0111 Misfolding
   PAS_chr2-2_0111_folding -> PAS_chr2-2_0111_misfolding  (mitochondrion)

5866. PAS_chr2-2_0111 Misfolding
   PAS_chr2-2_0111_misfolding -> PAS_chr2-2_0111_subunit  (mitochondrion)

5867. PAS_chr2-2_0119 folding into m
   PAS_chr2-2_0119_peptide -> PAS_chr2-2_0119_folding  (mitochondrion)

5868. PAS_chr2-2_0119 Misfolding
   PAS_chr2-2_0119_folding -> PAS_chr2-2_0119_misfolding  (mitochondrion)

5869. PAS_chr2-2_0119 Misfolding
   PAS_chr2-2_0119_misfolding -> PAS_chr2-2_0119_subunit  (mitochondrion)

5870. PAS_chr2-2_0125_degradation_misfolding_c
   PAS_chr2-2_0125_misfolding -> PAS_chr2-2_0125_subunit  (cytoplasm)

5871. r_PAS_chr2-2_0125_subunit_degradation
   509 H2O + 509 ATP + PAS_chr2-2_0125_subunit -> 509 H+ + 509 Phosphate + 15 L-Glutamine + 23 L-Glutamate + 509 ADP + 11 L-Methionine + 27 L-Serine + 18 L-Alanine + 22 L-Aspartate + 15 Glycine + 29 L-Asparagine + 14 L-Arginine + 4 L-Tryptophan + 27 L-Phenylalanine + 23 L-Lysine + 22 L-Tyrosine + 19 L-Threonine + 3 L-Cysteine + 44 L-Leucine + 11 L-Histidine + 19 L-Valine + 19 L-Proline + 28 L-Isoleucine  (cytoplasm)

5872. PAS chr2-2 0125 OG M1 GLOG Golgi O linked manosylation I sec KTR complex
   2 GDP-D-mannose + PAS_chr2-2_0125_OG_M1 -> 2 GDP + PAS_chr2-2_0125_OG_M1_GOG_G1  (Golgi)

5873. PAS_chr2-2_0125_OG_M1_GOG_G1 Mature
   PAS_chr2-2_0125_OG_M1_GOG_G1 -> PAS_chr2-2_0125_OG_M1_GOG_G1_mature  (Golgi)

5874. PAS_chr2-2_0127 folding into m
   PAS_chr2-2_0127_peptide -> PAS_chr2-2_0127_folding  (mitochondrion)

5875. PAS_chr2-2_0127 Misfolding
   PAS_chr2-2_0127_folding -> PAS_chr2-2_0127_misfolding  (mitochondrion)

5876. PAS_chr2-2_0127 Misfolding
   PAS_chr2-2_0127_misfolding -> PAS_chr2-2_0127_subunit  (mitochondrion)

5877. PAS_chr2-2_0131 folding into p
   PAS_chr2-2_0131_peptide -> PAS_chr2-2_0131_folding  (peroxisome)

5878. PAS_chr2-2_0131 Misfolding
   PAS_chr2-2_0131_folding -> PAS_chr2-2_0131_misfolding  (peroxisome)

5879. PAS_chr2-2_0131 Misfolding
   PAS_chr2-2_0131_misfolding -> PAS_chr2-2_0131_subunit  (peroxisome)

5880. PAS_chr2-2_0149 folding into n
   PAS_chr2-2_0149_peptide -> PAS_chr2-2_0149_folding  (nucleus)

5881. PAS_chr2-2_0149 Misfolding
   PAS_chr2-2_0149_folding -> PAS_chr2-2_0149_misfolding  (nucleus)

5882. PAS_chr2-2_0149 Misfolding
   PAS_chr2-2_0149_misfolding -> PAS_chr2-2_0149_subunit  (nucleus)

5883. PAS_chr2-2_0160_degradation_misfolding_c
   PAS_chr2-2_0160_misfolding -> PAS_chr2-2_0160_subunit  (cytoplasm)

5884. r_PAS_chr2-2_0160_subunit_degradation
   583 H2O + 583 ATP + PAS_chr2-2_0160_subunit -> 583 H+ + 583 Phosphate + 13 L-Glutamine + 16 L-Glutamate + 583 ADP + 10 L-Methionine + 41 L-Serine + 33 L-Alanine + 16 L-Aspartate + 27 Glycine + 16 L-Asparagine + 12 L-Arginine + 2 L-Tryptophan + 27 L-Phenylalanine + 15 L-Lysine + 17 L-Tyrosine + 31 L-Threonine + 7 L-Cysteine + 53 L-Leucine + 8 L-Histidine + 39 L-Valine + 22 L-Proline + 45 L-Isoleucine  (cytoplasm)

5885. PAS chr2-2 0160 GPI G6 M8 GLNG Golgi N linked glycosylation I sec Och1p complex
   GDP-D-mannose + PAS_chr2-2_0160_GPI_G6_M8 -> GDP + PAS_chr2-2_0160_GPI_G6_M8_GNG_G1  (Golgi)

5886. PAS chr2-2 0160 GPI G6 M8 GLNG Golgi N linked glycosylation II sec MPOLI complex
   1.8 GDP-D-mannose + PAS_chr2-2_0160_GPI_G6_M8_GNG_G1 -> 1.8 GDP + PAS_chr2-2_0160_GPI_G6_M8_GNG_G2  (Golgi)

5887. PAS chr2-2 0160 GPI G6 M8 GLNG Golgi N linked glycosylation III sec MPoLII complex
   6 GDP-D-mannose + PAS_chr2-2_0160_GPI_G6_M8_GNG_G2 -> 6 GDP + PAS_chr2-2_0160_GPI_G6_M8_GNG_G3  (Golgi)

5888. PAS chr2-2 0160 GPI G6 M8 GLNG Golgi N linked glycosylation II sec Mnn2pA complex
   0.2 GDP-D-mannose + PAS_chr2-2_0160_GPI_G6_M8_GNG_G3 -> 0.2 GDP + PAS_chr2-2_0160_GPI_G6_M8_GNG_G4  (Golgi)

5889. PAS_chr2-2_0160_GPI_G6_M8_GNG_G4 Mature
   PAS_chr2-2_0160_GPI_G6_M8_GNG_G4 -> PAS_chr2-2_0160_GPI_G6_M8_GNG_G4_mature  (Golgi)

5890. PAS chr2-2 0160 GPI G6 M8 GLNG Golgi N linked glycosylation II sec Mnn2pB complex
   0.2 GDP-D-mannose + PAS_chr2-2_0160_GPI_G6_M8_GNG_G3 -> 0.2 GDP + PAS_chr2-2_0160_GPI_G6_M8_GNG_G4  (Golgi)

5891. PAS chr2-2 0160 GPI G6 M8 GLNG Golgi N linked glycosylation II sec Mnn2pC complex
   0.2 GDP-D-mannose + PAS_chr2-2_0160_GPI_G6_M8_GNG_G3 -> 0.2 GDP + PAS_chr2-2_0160_GPI_G6_M8_GNG_G4  (Golgi)

5892. PAS_chr2-2_0165 folding into m
   PAS_chr2-2_0165_peptide -> PAS_chr2-2_0165_folding  (mitochondrion)

5893. PAS_chr2-2_0165 Misfolding
   PAS_chr2-2_0165_folding -> PAS_chr2-2_0165_misfolding  (mitochondrion)

5894. PAS_chr2-2_0165 Misfolding
   PAS_chr2-2_0165_misfolding -> PAS_chr2-2_0165_subunit  (mitochondrion)

5895. PAS_chr2-2_0168 folding into m
   PAS_chr2-2_0168_peptide -> PAS_chr2-2_0168_folding  (mitochondrion)

5896. PAS_chr2-2_0168 Misfolding
   PAS_chr2-2_0168_folding -> PAS_chr2-2_0168_misfolding  (mitochondrion)

5897. PAS_chr2-2_0168 Misfolding
   PAS_chr2-2_0168_misfolding -> PAS_chr2-2_0168_subunit  (mitochondrion)

5898. PAS chr2-2 0169 ERAD misfold sec Kar2p complex
   2 ATP + 2 H2O + PAS_chr2-2_0169 -> 2 ADP + 2 Phosphate + 2 H+ + PAS_chr2-2_0169_misf  (endoplasmic reticulum)

5899. PAS_chr2-2_0169_ERAD2B
   PAS_chr2-2_0169_misf -> PAS_chr2-2_0169_misf_G1  (endoplasmic reticulum)

5900. PAS_chr2-2_0169_ER no real function3
   PAS_chr2-2_0169_misf_G1 -> PAS_chr2-2_0169_misf_G2  (endoplasmic reticulum)

5901. PAS_chr2-2_0169_ER no real function4
   PAS_chr2-2_0169_misf_G2 -> PAS_chr2-2_0169_misf_G3  (endoplasmic reticulum)

5902. PAS chr2-2 0169 GPImisfoldII
   PAS_chr2-2_0169_misf_G3 -> PAS_chr2-2_0169_misf_G4  (endoplasmic reticulum)

5903. PAS_chr2-2_0169_Survaliancecplx formation of misfoled protein_Yos9p_Hrd3p_Hrd1p_Usa1p_Der1p
   PAS_chr2-2_0169_misf_G4 -> PAS_chr2-2_0169_misf_G5  (endoplasmic reticulum)

5904. PAS_chr2-2_0169_cycle_accumulation
   PAS_chr2-2_0169_misf -> PAS_chr2-2_0169_misf2  (endoplasmic reticulum)

5905. PAS chr2-2 0169 cycle accumulation sec acc kar2p complex
   20 ATP + 20 H2O + PAS_chr2-2_0169_misf2 -> 20 ADP + 20 Phosphate + 20 H+ + PAS_chr2-2_0169_misfolding_acc  (endoplasmic reticulum)

5906. PAS chr2-2 0169 ERAD sec Dsk2p Rad23p Uba1p complex
   PAS_chr2-2_0169_misf_G6 -> PAS_chr2-2_0169_misfolding  (cytoplasm)

5907. PAS_chr2-2_0169_degradation_misfolding_c
   PAS_chr2-2_0169_misfolding -> PAS_chr2-2_0169_subunit  (cytoplasm)

5908. r_PAS_chr2-2_0169_subunit_degradation
   52 H2O + 52 ATP + PAS_chr2-2_0169_subunit -> 52 H+ + 52 Phosphate + 3 L-Glutamate + 52 ADP + L-Methionine + 2 L-Alanine + L-Aspartate + 6 Glycine + 2 L-Asparagine + 2 L-Arginine + L-Tryptophan + 5 L-Phenylalanine + L-Lysine + 2 L-Tyrosine + L-Threonine + L-Cysteine + 3 L-Leucine + 6 L-Histidine + 3 L-Valine + L-Proline  (cytoplasm)

5909. PAS_chr2-2_0169_COPII_TransM_ERGL1B_sec_Sec12p_Sar1p_Sec23p_Sec24p_Bet1p_Bos1p_complex Pre budding complex forming for soluble proteins
   H2O + GTP + PAS_chr2-2_0169 -> Phosphate + H+ + GDP + PAS_chr2-2_0169_COP_coated  (endoplasmic reticulum)

5910. PAS_chr2-2_0169_COPII_TransM_ERGL1B_sec_Sec12p_Sar1p_Shl23p_Lst1p_Bet1p_Bos1p_complex Pre budding complex forming for soluble proteins
   H2O + GTP + PAS_chr2-2_0169 -> Phosphate + H+ + GDP + PAS_chr2-2_0169_COP_coated  (endoplasmic reticulum)

5911. PAS_chr2-2_0169 Mature
   PAS_chr2-2_0169 -> PAS_chr2-2_0169_mature  (Golgi)

5912. PAS_chr2-2_0193_degradation_misfolding_c
   PAS_chr2-2_0193_misfolding -> PAS_chr2-2_0193_subunit  (cytoplasm)

5913. r_PAS_chr2-2_0193_subunit_degradation
   464 H2O + 464 ATP + PAS_chr2-2_0193_subunit -> 464 H+ + 464 Phosphate + 12 L-Glutamine + 10 L-Glutamate + 464 ADP + 10 L-Methionine + 24 L-Serine + 12 L-Alanine + 19 L-Aspartate + 16 Glycine + 16 L-Asparagine + 14 L-Arginine + 10 L-Tryptophan + 25 L-Phenylalanine + 23 L-Lysine + 28 L-Tyrosine + 16 L-Threonine + 9 L-Cysteine + 39 L-Leucine + 8 L-Histidine + 23 L-Valine + 7 L-Proline + 37 L-Isoleucine  (cytoplasm)

5914. PAS chr2-2 0193 M8 GLNG Golgi N linked glycosylation I sec Och1p complex
   2 GDP-D-mannose + PAS_chr2-2_0193_M8 -> 2 GDP + PAS_chr2-2_0193_M8_GNG_G1  (Golgi)

5915. PAS chr2-2 0193 M8 GLNG Golgi N linked glycosylation II sec MPOLI complex
   3.6 GDP-D-mannose + PAS_chr2-2_0193_M8_GNG_G1 -> 3.6 GDP + PAS_chr2-2_0193_M8_GNG_G2  (Golgi)

5916. PAS chr2-2 0193 M8 GLNG Golgi N linked glycosylation III sec MPoLII complex
   12 GDP-D-mannose + PAS_chr2-2_0193_M8_GNG_G2 -> 12 GDP + PAS_chr2-2_0193_M8_GNG_G3  (Golgi)

5917. PAS chr2-2 0193 M8 GLNG Golgi N linked glycosylation II sec Mnn2pA complex
   0.4 GDP-D-mannose + PAS_chr2-2_0193_M8_GNG_G3 -> 0.4 GDP + PAS_chr2-2_0193_M8_GNG_G4  (Golgi)

5918. PAS_chr2-2_0193_M8_GNG_G4 Mature
   PAS_chr2-2_0193_M8_GNG_G4 -> PAS_chr2-2_0193_M8_GNG_G4_mature  (Golgi)

5919. PAS chr2-2 0193 M8 GLNG Golgi N linked glycosylation II sec Mnn2pB complex
   0.4 GDP-D-mannose + PAS_chr2-2_0193_M8_GNG_G3 -> 0.4 GDP + PAS_chr2-2_0193_M8_GNG_G4  (Golgi)

5920. PAS chr2-2 0193 M8 GLNG Golgi N linked glycosylation II sec Mnn2pC complex
   0.4 GDP-D-mannose + PAS_chr2-2_0193_M8_GNG_G3 -> 0.4 GDP + PAS_chr2-2_0193_M8_GNG_G4  (Golgi)

5921. PAS_chr2-2_0201_degradation_misfolding_c
   PAS_chr2-2_0201_misfolding -> PAS_chr2-2_0201_subunit  (cytoplasm)

5922. r_PAS_chr2-2_0201_subunit_degradation
   670 H2O + 670 ATP + PAS_chr2-2_0201_subunit -> 670 H+ + 670 Phosphate + 11 L-Glutamine + 39 L-Glutamate + 670 ADP + 13 L-Methionine + 55 L-Serine + 20 L-Alanine + 23 L-Aspartate + 28 Glycine + 31 L-Asparagine + 28 L-Arginine + 10 L-Tryptophan + 38 L-Phenylalanine + 40 L-Lysine + 23 L-Tyrosine + 18 L-Threonine + 10 L-Cysteine + 38 L-Leucine + 13 L-Histidine + 27 L-Valine + 26 L-Proline + 26 L-Isoleucine  (cytoplasm)

5923. PAS chr2-2 0201 M8 GLNG Golgi N linked glycosylation I sec Och1p complex
   2 GDP-D-mannose + PAS_chr2-2_0201_M8 -> 2 GDP + PAS_chr2-2_0201_M8_GNG_G1  (Golgi)

5924. PAS chr2-2 0201 M8 GLNG Golgi N linked glycosylation II sec MPOLI complex
   3.6 GDP-D-mannose + PAS_chr2-2_0201_M8_GNG_G1 -> 3.6 GDP + PAS_chr2-2_0201_M8_GNG_G2  (Golgi)

5925. PAS chr2-2 0201 M8 GLNG Golgi N linked glycosylation III sec MPoLII complex
   12 GDP-D-mannose + PAS_chr2-2_0201_M8_GNG_G2 -> 12 GDP + PAS_chr2-2_0201_M8_GNG_G3  (Golgi)

5926. PAS chr2-2 0201 M8 GLNG Golgi N linked glycosylation II sec Mnn2pA complex
   0.4 GDP-D-mannose + PAS_chr2-2_0201_M8_GNG_G3 -> 0.4 GDP + PAS_chr2-2_0201_M8_GNG_G4  (Golgi)

5927. PAS_chr2-2_0201_M8_GNG_G4 Mature
   PAS_chr2-2_0201_M8_GNG_G4 -> PAS_chr2-2_0201_M8_GNG_G4_mature  (Golgi)

5928. PAS chr2-2 0201 M8 GLNG Golgi N linked glycosylation II sec Mnn2pB complex
   0.4 GDP-D-mannose + PAS_chr2-2_0201_M8_GNG_G3 -> 0.4 GDP + PAS_chr2-2_0201_M8_GNG_G4  (Golgi)

5929. PAS chr2-2 0201 M8 GLNG Golgi N linked glycosylation II sec Mnn2pC complex
   0.4 GDP-D-mannose + PAS_chr2-2_0201_M8_GNG_G3 -> 0.4 GDP + PAS_chr2-2_0201_M8_GNG_G4  (Golgi)

5930. PAS_chr2-2_0209 folding into m
   PAS_chr2-2_0209_peptide -> PAS_chr2-2_0209_folding  (mitochondrion)

5931. PAS_chr2-2_0209 Misfolding
   PAS_chr2-2_0209_folding -> PAS_chr2-2_0209_misfolding  (mitochondrion)

5932. PAS_chr2-2_0209 Misfolding
   PAS_chr2-2_0209_misfolding -> PAS_chr2-2_0209_subunit  (mitochondrion)

5933. PAS_chr2-2_0220_degradation_misfolding_c
   PAS_chr2-2_0220_misfolding -> PAS_chr2-2_0220_subunit  (cytoplasm)

5934. r_PAS_chr2-2_0220_subunit_degradation
   226 H2O + 226 ATP + PAS_chr2-2_0220_subunit -> 226 H+ + 226 Phosphate + 6 L-Glutamine + 16 L-Glutamate + 226 ADP + L-Methionine + 11 L-Serine + 16 L-Alanine + 10 L-Aspartate + 12 Glycine + 5 L-Asparagine + 5 L-Arginine + 3 L-Tryptophan + 11 L-Phenylalanine + 11 L-Lysine + 4 L-Tyrosine + 9 L-Threonine + 2 L-Cysteine + 19 L-Leucine + 2 L-Histidine + 13 L-Valine + 9 L-Proline + 10 L-Isoleucine  (cytoplasm)